Fatty Acid Metabolism in an organism or community that the file does not name
Subsystem of SRR9220114.asm1 (Gibbons-Lab/2021_microbiome_course_data), a genome-scale metabolic model of an organism or community that the file does not name. It holds 141 reactions and 16 genes.
The model file names no subsystems; reactions are grouped by the subsystem or pathway that their identifiers have in BiGG, VMH, KEGG or MetaCyc, so a group may be only a fragment of its pathway.

1. 3R 3 Hydroxypentanoyl CoA reductase (3HPTNCOAR)
   3-Hydroxypentoyl-CoA + NADP+ => 3 Oxopentanoyl CoA + H+ + NADPH  (cytosol)
   Genes: k141_78_91

2. 3 Oxopentanoyl CoA thiolase (KAT33)
   3 Oxopentanoyl CoA + CoA => Acetyl-CoA + Propanoyl-CoA  (cytosol)
   Genes: k141_78_90

3. Fatty acid synthase  n C80   lumped reaction (FAS80_L), EC 2.3.1.85
   Acetyl-CoA + 8 H+ + 3 Malonyl CoA + 6 NADPH => 3 CO2 + 4 CoA + 2 H2O + 6 NADP+ + Octanoate (n-C8:0)  (cytosol)
   Genes: k141_102_13 and k141_292_23
   MetaNetX MNXR99416

4. Fatty acid synthase  n C100 (FAS100), EC 2.3.1.85
   3 H+ + Malonyl CoA + 2 NADPH + Octanoate (n-C8:0) => CO2 + CoA + Decanoate (n-C10:0) + H2O + 2 NADP+  (cytosol)
   Genes: k141_102_13 and k141_292_23
   MetaNetX MNXR99382

5. Fatty acid synthase  n C120 (FAS120), EC 2.3.1.85
   Decanoate (n-C10:0) + 3 H+ + Malonyl CoA + 2 NADPH => CO2 + CoA + Dodecanoate (n-C12:0) + H2O + 2 NADP+  (cytosol)
   Genes: k141_102_13 and k141_292_23
   MetaNetX MNXR99386

6. Fatty acid synthase  n C140 (FAS140), EC 2.3.1.85
   Dodecanoate (n-C12:0) + 3 H+ + Malonyl CoA + 2 NADPH => CO2 + CoA + H2O + 2 NADP+ + Tetradecanoate (n-C14:0)  (cytosol)
   Genes: k141_284_53 or (k141_102_13 and k141_292_23)
   MetaNetX MNXR99390

7. Fatty acid oxidation (tetradecanoate) (FAO1)
   ATP + 7 CoA + 6 FAD + 6 H2O + 6 NAD+ + Tetradecanoate (n-C14:0) => 7 Acetyl-CoA + AMP + 6 FADH2 + 6 H+ + 6 NADH + Diphosphate  (cytosol)
   Genes: k141_103_1 and k141_150_157
   MetaNetX MNXR99245

8. Fatty acid synthase  n C160 (FAS160), EC 2.3.1.85
   3 H+ + Malonyl CoA + 2 NADPH + Tetradecanoate (n-C14:0) => CO2 + CoA + H2O + Hexadecanoate (n-C16:0) + 2 NADP+  (cytosol)
   Genes: k141_102_13 and k141_292_23
   MetaNetX MNXR99396

9. Fatty acid oxidation (n-C16:0) (FAO2)
   ATP + 8 CoA + 7 FAD + 7 H2O + Hexadecanoate (n-C16:0) + 7 NAD+ => 8 Acetyl-CoA + AMP + 7 FADH2 + 7 H+ + 7 NADH + Diphosphate  (cytosol)
   Genes: k141_103_1 and k141_150_157
   MetaNetX MNXR99257

10. Fatty acid synthase  n C180 (FAS180), EC 2.3.1.85
   3 H+ + Hexadecanoate (n-C16:0) + Malonyl CoA + 2 NADPH => CO2 + CoA + H2O + 2 NADP+ + Octadecanoate (n-C18:0)  (cytosol)
   Genes: k141_102_13 and k141_292_23
   MetaNetX MNXR99402

11. Fatty acid oxidation (octadecanoate) (FAO3)
   ATP + 9 CoA + 8 FAD + 8 H2O + 8 NAD+ + Octadecanoate (n-C18:0) => 9 Acetyl-CoA + AMP + 8 FADH2 + 8 H+ + 8 NADH + Diphosphate  (cytosol)
   Genes: k141_103_1 and k141_150_157
   MetaNetX MNXR99259

12. Fatty acid synthase  n C181 (FAS181)
   4 H+ + Hexadecanoate (n-C16:0) + Malonyl CoA + 3 NADPH + O2 => CO2 + CoA + 3 H2O + 3 NADP+ + Octadecenoate (n-C18:1)  (cytosol)
   Genes: k141_102_13 and k141_292_23
   MetaNetX MNXR99406

13. FAO10
   ATP + 9 CoA + 7 FAD + 8 H2O + 8 NAD+ + Octadecenoate (n-C18:1) => 9 Acetyl-CoA + AMP + 7 FADH2 + 8 H+ + 8 NADH + Diphosphate  (cytosol)
   Genes: k141_103_1 and k141_150_157
   MetaNetX MNXR99246

14. Fatty acid synthase  n C161 (FAS161)
   4 H+ + Malonyl CoA + 3 NADPH + O2 + Tetradecanoate (n-C14:0) => CO2 + CoA + 3 H2O + Hexadecenoate (n-C16:1) + 3 NADP+  (cytosol)
   Genes: k141_102_13 and k141_292_23
   MetaNetX MNXR99400

15. FAO11
   ATP + 8 CoA + 6 FAD + 7 H2O + Hexadecenoate (n-C16:1) + 7 NAD+ => 8 Acetyl-CoA + AMP + 6 FADH2 + 7 H+ + 7 NADH + Diphosphate  (cytosol)
   Genes: k141_103_1 and k141_150_157
   MetaNetX MNXR99247

16. Long-Chain-Fatty-Acid Coenzyme A Ligase (HMR_0188)
   ATP + CoA + Dodecanoate (n-C12:0) => AMP + Dodecanoyl-CoA (n-C12:0CoA) + Diphosphate  (cytosol)
   Genes: k141_102_18 or k141_163_3 or k141_251_22 or k141_42_112

17. Acyl CoA dehydrogenase  acyl CoA dehydrogenase  oleicyl CoA   C181d9 (ACOAD26f)
   FAD + Octadecenoyl-CoA (n-C18:1CoA) <=> FADH2 + Trans cis octadeca 2 9 dienoyl CoA  (cytosol)
   Genes: k141_287_80

18. 3 hydroxyacyl CoA dehydratase  3 hydroxy  9Z  octadecenyl CoA (ECOAH29)
   S 3 hydroxy 9Z octadecenyl CoA <=> H2O + Trans cis octadeca 2 9 dienoyl CoA  (cytosol)
   Genes: k141_342_75 or k141_78_91

19. 3 hydroxyacyl CoA dehydratase  3 hydroxy  11Z  octadecenyl CoA (ECOAH25)
   3 hydroxy 11Z octadecenyl CoA <=> H2O + Trans cis octadeca 2 11 dienoyl CoA  (cytosol)
   Genes: k141_342_75 or k141_78_91

20. Acyl CoA dehydrogenase  vaccenyl CoA (ACOAD22f)
   FAD + Vaccenyl coenzyme A <=> FADH2 + Trans cis octadeca 2 11 dienoyl CoA  (cytosol)
   Genes: k141_287_80

21. 3 hydroxyacyl CoA dehydratase  3 hydroxy  9Z  hexadecenyl CoA (ECOAH26)
   S 3 hydroxy 9Z hexadecenyl CoA <=> H2O + (E)-hexadec-2-enoyl-CoA  (cytosol)
   Genes: k141_342_75 or k141_78_91

22. Acyl CoA dehydrogenase  cis hexadec 9 enoyl CoA (ACOAD23f)
   FAD + Hexadecenoyl-CoA (n-C16:1CoA) <=> FADH2 + (E)-hexadec-2-enoyl-CoA  (cytosol)
   Genes: k141_287_80

23. 3 hydroxyacyl CoA dehydratase  3 hydroxy  7Z  tetradecenyl CoA (ECOAH27)
   S 3 hydroxy 7Z tetradecenyl CoA <=> H2O + Trans cis tetradeca 2 7 dienoyl CoA  (cytosol)
   Genes: k141_342_75 or k141_78_91

24. Acyl CoA dehydrogenase  cis tetradec 7 enoyl CoA (ACOAD24f)
   FAD + Tetradecenoyl-CoA (n-C14:1CoA) <=> FADH2 + Trans cis tetradeca 2 7 dienoyl CoA  (cytosol)
   Genes: k141_287_80

25. 3 hydroxyacyl CoA dehydratase  3 hydroxy  5Z  dodedecenyl CoA (ECOAH28)
   S 3 hydroxy 5Z dodedecenyl CoA <=> Trans cis dodedeca 2 5 dienoyl CoA + H2O  (cytosol)
   Genes: k141_342_75 or k141_78_91

26. Acyl CoA dehydrogenase  cis dodedec 5 enoyl CoA  C121d5 (ACOAD25f)
   Cis dodedec 5 enoyl CoA + FAD + H+ <=> Trans cis dodedeca 2 5 dienoyl CoA + FADH2  (cytosol)
   Genes: k141_287_80

27. 3 hydroxyacyl CoA dehydratase  3 hydroxy  7Z  hexadecenyl CoA (ECOAH30)
   S 3 hydroxy 7Z hexadecenyl CoA <=> H2O + Trans cis hexadeca 2 7 dienoyl CoA  (cytosol)
   Genes: k141_342_75 or k141_78_91

28. Acyl CoA dehydrogenase  cis hexadec 7 enoyl CoA (ACOAD27f)
   FAD + Cis hexadec 7 enoyl CoA <=> FADH2 + Trans cis hexadeca 2 7 dienoyl CoA  (cytosol)
   Genes: k141_287_80

29. 3 hydroxyacyl CoA dehydratase  3 hydroxy  5Z  tetradecenyl CoA (ECOAH31)
   3-hydroxy-(5Z)-dodecenoyl-CoA <=> H2O + Trans cis tetradeca 2 5 dienoyl CoA  (cytosol)
   Genes: k141_342_75 or k141_78_91

30. Acyl CoA dehydrogenase  cis tetradec 5 enoyl CoA (ACOAD28f)
   FAD + Cis tetradec 5 enoyl CoATetradecenoyl CoA n C141d5CoA <=> FADH2 + Trans cis tetradeca 2 5 dienoyl CoA  (cytosol)
   Genes: k141_287_80

31. 3 hydroxyacyl CoA dehydratase  3 hydroxy  6Z  octadecenyl CoA (ECOAH32)
   S 3 hydroxy 6Z octadecenyl CoA <=> H2O + Trans cis octadeca 2 6 dienoyl CoA  (cytosol)
   Genes: k141_342_75 or k141_78_91

32. Acyl CoA dehydrogenase  petroselenyl CoA (ACOAD29f)
   FAD + Petroselenic coenzyme A + 2 H+ <=> FADH2 + Trans cis octadeca 2 6 dienoyl CoA  (cytosol)
   Genes: k141_287_80

33. 3 hydroxyacyl CoA dehydratase  3 hydroxy  4Z  hexadecenyl CoA (ECOAH33)
   S 3 hydroxy 4Z hexadecenyl CoA <=> H2O + Trans cis hexadeca 2 4 dienoyl CoA  (cytosol)
   Genes: k141_342_75 or k141_78_91

34. Acyl CoA dehydrogenase  cis hexadec 4 enoyl CoA (ACOAD30f)
   FAD + Cis hexadec 4 enoyl CoA + H+ <=> FADH2 + Trans cis hexadeca 2 4 dienoyl CoA  (cytosol)
   Genes: k141_287_80

35. 3 hydroxyacyl CoA dehydratase  3 hydroxy  9Z 12Z  octadec dienyl CoA (ECOAH34)
   S 3 hydroxy 9Z 12Z octadecedienyl CoA <=> H2O + Trans cis cis octadeca 2 9 12 trienoyl CoA  (cytosol)
   Genes: k141_342_75 or k141_78_91

36. Acyl CoA dehydrogenase  linoleic coenzyme A (ACOAD31f)
   FAD + Linoleic coenzyme A <=> FADH2 + Trans cis cis octadeca 2 9 12 trienoyl CoA + 2 H+  (cytosol)
   Genes: k141_287_80

37. 3 hydroxyacyl CoA dehydratase  3 hydroxy  7Z 10Z  hexadec dienyl CoA (ECOAH35)
   3-hydroxy-(7Z,10Z)-hexadecadienoyl-CoA <=> H2O + Trans cis cis hexadeca 2 7 10 trienoyl CoA  (cytosol)
   Genes: k141_342_75 or k141_78_91

38. Acyl CoA dehydrogenase  cis cis hexadec 7 10 dienoyl CoA (ACOAD32f)
   FAD + Cis cis hexadec 7 10 dienoyl CoA <=> FADH2 + Trans cis cis hexadeca 2 7 10 trienoyl CoA  (cytosol)
   Genes: k141_287_80

39. 3 hydroxyacyl CoA dehydratase  3 hydroxy  5Z 8Z  tetradec dienyl CoA (ECOAH36)
   S 3 hydroxy 5Z 8Z tetradecedienyl CoA <=> H2O + Trans cis cis tetradec 2 5 8 trienoyl CoA  (cytosol)
   Genes: k141_342_75 or k141_78_91

40. Acyl CoA dehydrogenase  cis cis tetradec 5 8 dienoyl CoA (ACOAD33f)
   FAD + Cis cis tetradec 5 8 dienoyl CoA <=> FADH2 + Trans cis cis tetradec 2 5 8 trienoyl CoA  (cytosol)
   Genes: k141_287_80

41. 3 hydroxyacyl CoA dehydratase  3 hydroxy  6Z  dodedecenyl CoA (ECOAH37)
   S 3 hydroxy 6Z dodedecenyl CoA <=> Trans cis dodedec 2 6 dienoyl CoA + H2O  (cytosol)
   Genes: k141_342_75 or k141_78_91

42. 3 hydroxyacyl CoA dehydratase  3 hydroxy  4Z  decenyl CoA (ECOAH38)
   3 Hydroxy 4Z decenoyl CoA <=> 2 trans 4 cis decadienoyl CoA + H2O  (cytosol)
   Genes: k141_342_75 or k141_78_91

43. 2 4 dienoyl CoA reductase (24DECOAR)
   2 trans 4 cis decadienoyl CoA + H+ + NADPH => Trans-Dec-2-enoyl-CoA + NADP+  (cytosol)
   Genes: k141_285_16

44. Acyl CoA dehydrogenase  4 cis decenoyl CoA (ACOAD34f)
   4 cis decenoyl CoA + FAD + 2 H+ <=> 2 trans 4 cis decadienoyl CoA + FADH2  (cytosol)
   Genes: k141_287_80

45. Fatty acid  CoA ligase  tetradecenoate (FACOAL141), EC 6.2.1.3
   ATP + CoA + Tetradecenoate (n-C14:1) => AMP + Diphosphate + Tetradecenoyl-CoA (n-C14:1CoA)  (cytosol)
   Genes: k141_102_18 or k141_163_3 or k141_251_22 or k141_42_112
   MetaNetX MNXR99148

46. Fatty acid CoA ligase  octadecenoate transport via vectoral Co A coupling (FACOAL181d11tpp)
   ATP [cytosol] + CoA [cytosol] + H+ [periplasm] + Vaccenic acid [periplasm] => AMP [cytosol] + H+ [cytosol] + Diphosphate [cytosol] + Vaccenyl coenzyme A [cytosol]
   Genes: k141_42_112

47. Palmitoyl Coenzyme A Hydrolase (HMR_0260)
   H2O + Vaccenyl coenzyme A => CoA + H+ + Vaccenic acid  (cytosol)
   Genes: k141_301_9

48. Fatty acid CoA ligase  petroselenic acid transport via vectoral Co A coupling (FACOAL181d6t2pp)
   ATP [cytosol] + CoA [cytosol] + H+ [periplasm] + Petroselaidic acid [periplasm] => AMP [cytosol] + H+ [cytosol] + Diphosphate [cytosol] + Petroselenic coenzyme A [cytosol]
   Genes: k141_42_112

49. Fatty acid CoA ligase  linoleic acid transport via vectoral Co A coupling (FACOAL182t2pp)
   ATP [cytosol] + CoA [cytosol] + H+ [periplasm] + Linoleic acid (all cis C18:2) n-6 [periplasm] => AMP [cytosol] + H+ [cytosol] + Linoleic coenzyme A [cytosol] + Diphosphate [cytosol]
   Genes: k141_42_112

50. Linoleoyl-CoA hydrolase (18:2(9Z,12Z)) (FACOAE1829Z12Z), EC 3.1.2.2
   H2O + Linoleic coenzyme A => CoA + H+ + Linoleic acid (all cis C18:2) n-6  (cytosol)
   Genes: k141_301_9
   Rhea 40143, 40144; KEGG R08177; MetaNetX MNXR99136

51. Fatty acid  CoA ligase  hexanoate (FACOAL60i)
   ATP + CoA + Hexanoate (n-C6:0) => AMP + Hexanoyl-CoA (n-C6:0CoA) + Diphosphate  (cytosol)
   Genes: k141_42_112

52. Fatty acid  CoA ligase  heptanoate transport via vectoral Co A coupling (FACOAL70t2pp)
   ATP [cytosol] + CoA [cytosol] + H+ [periplasm] + Heptanoate [periplasm] => AMP [cytosol] + H+ [cytosol] + Heptanoyl-COA [cytosol] + Diphosphate [cytosol]
   Genes: k141_42_112

53. Acyl CoA dehydrogenase  heptanoyl CoA (ACOAD10f)
   FAD + Heptanoyl-COA + 2 H+ <=> FADH2 + Hep 2 enoyl CoA  (cytosol)
   Genes: k141_287_80

54. 3 hydroxyacyl CoA dehydratase  3 hydroxyheptanoyl CoA (ECOAH14)
   H2O + Hep 2 enoyl CoA <=> 3 Hydroxyheptanoyl CoA  (cytosol)
   Genes: k141_342_75 or k141_78_91

55. 3 hydroxyacyl CoA dehydrogenase   3 oxoheptaryl CoA (HACD10i)
   3 Hydroxyheptanoyl CoA + NAD+ => 3 oxoheptanoyl CoA + H+ + NADH  (cytosol)
   Genes: k141_78_91

56. Acetyl CoA C acyltransferase  3 oxoheptaryl CoA (KAT10)
   3 oxoheptanoyl CoA + CoA => Acetyl-CoA + Pentanoyl-CoA  (cytosol)
   Genes: k141_150_34 or k141_78_90

57. Fatty acid CoA thioesterase  pentanoate (FACOAE50)
   H2O + Pentanoyl-CoA => CoA + H+ + Pentanoate  (cytosol)
   Genes: k141_301_9

58. Fatty acid  CoA ligase  pentanoate (FACOAL50i)
   ATP + CoA + Pentanoate => AMP + Diphosphate + Pentanoyl-CoA  (cytosol)
   Genes: k141_42_112

59. Fatty acid CoA thioesterase  heptanoate (FACOAE70)
   H2O + Heptanoyl-COA => CoA + H+ + Heptanoate  (cytosol)
   Genes: k141_301_9

60. Acyl-CoA synthetase (7:0) (FACOAL_70_c)
   ATP + CoA + Heptanoate => AMP + Heptanoyl-COA + Diphosphate  (cytosol)
   Genes: k141_42_112

61. Fatty acid  CoA ligase  nonanoic acid transport via vectoral Co A coupling (FACOAL90t2pp)
   ATP [cytosol] + CoA [cytosol] + H+ [periplasm] + Nonanoate [periplasm] => AMP [cytosol] + H+ [cytosol] + Nonanoyl CoA [cytosol] + Diphosphate [cytosol]
   Genes: k141_42_112

62. Acyl CoA dehydrogenase  nonanoyl CoA (ACOAD11f)
   FAD + Nonanoyl CoA <=> FADH2 + Nona 2 enoyl CoA + 2 H+  (cytosol)
   Genes: k141_287_80

63. 3 hydroxyacyl CoA dehydratase  3 hydroxynonanoyl CoA (ECOAH15)
   H2O + Nona 2 enoyl CoA <=> 3 Hydroxynonanoyl CoA  (cytosol)
   Genes: k141_342_75 or k141_78_91

64. 3 hydroxyacyl CoA dehydrogenase  3 oxononaryl CoA (HACD11i)
   3 Hydroxynonanoyl CoA + NAD+ => 3 Oxononanoyl CoA + H+ + NADH  (cytosol)
   Genes: k141_78_91

65. Acetyl CoA C acyltransferase  3 oxononaryl CoA (KAT11)
   3 Oxononanoyl CoA + CoA => Acetyl-CoA + Heptanoyl-COA  (cytosol)
   Genes: k141_150_34 or k141_78_90

66. Fatty acid CoA thioesterase  nonanoate (FACOAE90)
   H2O + Nonanoyl CoA => CoA + H+ + Nonanoate  (cytosol)
   Genes: k141_301_9

67. Fatty acid  CoA ligase  nonanoic acid (FACOAL90i)
   ATP + CoA + Nonanoate => AMP + Nonanoyl CoA + Diphosphate  (cytosol)
   Genes: k141_42_112

68. Fatty acid  CoA ligase  Phenyl decanoate transport via vectoral Co A coupling (FACOALP100t2pp)
   ATP [cytosol] + CoA [cytosol] + H+ [periplasm] + 10 Phenyldecanoic acid [periplasm] => AMP [cytosol] + H+ [cytosol] + Phenyl Decanoyl CoA Phe C100CoA [cytosol] + Diphosphate [cytosol]
   Genes: k141_42_112

69. Acyl CoA dehydrogenase  Phenyldecanoyl CoA (ACOAD12f)
   FAD + Phenyl Decanoyl CoA Phe C100CoA + 2 H+ <=> FADH2 + Phenyl deca 2 enoyl CoA  (cytosol)
   Genes: k141_287_80

70. 3 hydroxyacyl CoA dehydratase  3 hydroxyphenyldecanoyl CoA (ECOAH16)
   H2O + Phenyl deca 2 enoyl CoA <=> 3 Hydroxyphenyldecanoyl CoA  (cytosol)
   Genes: k141_342_75 or k141_78_91

71. 3 hydroxyacyl CoA dehydrogenase  3 oxophenydecanoyl CoA (HACD12i)
   3 Hydroxyphenyldecanoyl CoA + NAD+ => 3 Oxophenyldecanoyl CoA + H+ + NADH  (cytosol)
   Genes: k141_78_91

72. Acetyl CoA C acyltransferase  3 oxophenyldecanoyl CoA (KAT12)
   3 Oxophenyldecanoyl CoA + CoA => Acetyl-CoA + Phenyl Octanoyl CoA Phe C80CoA  (cytosol)
   Genes: k141_78_90

73. Acyl CoA dehydrogenase  Phenyloctanoyl CoA (ACOAD14f)
   FAD + Phenyl Octanoyl CoA Phe C80CoA + 2 H+ <=> FADH2 + Phenyl octa 2 enoyl CoA  (cytosol)
   Genes: k141_287_80

74. 3 hydroxyacyl CoA dehydratase  3 hydroxyphenyloctanoyl CoA (ECOAH18)
   H2O + Phenyl octa 2 enoyl CoA <=> 3 Hydroxyphenyloctanoyl CoA  (cytosol)
   Genes: k141_342_75 or k141_78_91

75. 3 hydroxyacyl CoA dehydrogenase  3 oxophenyoctanoyl CoA (HACD14i)
   3 Hydroxyphenyloctanoyl CoA + NAD+ => 3 Oxophenyloctanoyl CoA + H+ + NADH  (cytosol)
   Genes: k141_78_91

76. Acetyl CoA C acyltransferase  3 oxophenyloctanoyl CoA (KAT14)
   3 Oxophenyloctanoyl CoA + CoA => Acetyl-CoA + Phenyl Hexanoyl CoA Phe C160CoA  (cytosol)
   Genes: k141_78_90

77. Acyl CoA dehydrogenase  Phenylhexanoyl CoA (ACOAD16f)
   FAD + Phenyl Hexanoyl CoA Phe C160CoA + 2 H+ <=> FADH2 + Phenyl hexa 2 enoyl CoA  (cytosol)
   Genes: k141_287_80

78. 3 hydroxyacyl CoA dehydratase  3 hydroxyphenylhexanoyl CoA (ECOAH20)
   H2O + Phenyl hexa 2 enoyl CoA <=> 3 Hydroxyphenylhexanoyl CoA  (cytosol)
   Genes: k141_342_75 or k141_78_91

79. 3 hydroxyacyl CoA dehydrogenase  3 oxophenyhexanoyl CoA (HACD16i)
   3 Hydroxyphenylhexanoyl CoA + NAD+ => 3 Oxophenylhexanoyl CoA + H+ + NADH  (cytosol)
   Genes: k141_78_91

80. Acetyl CoA C acyltransferase  3 oxophenylhexanoyl CoA (KAT16)
   3 Oxophenylhexanoyl CoA + CoA => Acetyl-CoA + 4 Phenyl butyryl CoA Phe C4CoA  (cytosol)
   Genes: k141_78_90

81. Acyl CoA dehydrogenase  Phenylbutyryl CoA (ACOAD18f)
   FAD + 4 Phenyl butyryl CoA Phe C4CoA + 2 H+ <=> FADH2 + 4 Phenyl but 2 enoyl CoA  (cytosol)
   Genes: k141_287_80

82. 3 hydroxyacyl CoA dehydratase  3 hydroxyphenylbutyryl CoA (ECOAH22)
   H2O + 4 Phenyl but 2 enoyl CoA <=> 3 Hydroxyphenylbutanoyl CoA  (cytosol)
   Genes: k141_342_75 or k141_78_91

83. 3 hydroxyacyl CoA dehydrogenase  3 oxophenybutyryl CoA (HACD18i)
   3 Hydroxyphenylbutanoyl CoA + NAD+ => 3 Oxophenylbutanoyl CoA + H+ + NADH  (cytosol)
   Genes: k141_78_91

84. Acetyl CoA C acyltransferase  3 oxophenylbutyryl CoA (KAT18)
   3 Oxophenylbutanoyl CoA + CoA => Acetyl-CoA + Phenylacetyl-CoA  (cytosol)
   Genes: k141_78_90

85. Fatty acid  CoA ligase  Phenyl pentanoate transport via vectoral Co A coupling (FACOALP50t2pp)
   ATP [cytosol] + CoA [cytosol] + H+ [periplasm] + 5 phenylvaleric acid [periplasm] => AMP [cytosol] + H+ [cytosol] + Diphosphate [cytosol] + Phenyl Pentanoyl CoA Phe C50CoA [cytosol]
   Genes: k141_42_112

86. Acyl CoA dehydrogenase  Phenylpentanoyl CoA (ACOAD17f)
   FAD + Phenyl Pentanoyl CoA Phe C50CoA + 2 H+ <=> FADH2 + Phenyl pent 2 enoyl CoA  (cytosol)
   Genes: k141_287_80

87. 3 hydroxyacyl CoA dehydratase  3 hydroxyphenylpentanoyl CoA (ECOAH21)
   H2O + Phenyl pent 2 enoyl CoA <=> 3 Hydroxyphenylpentanoyl CoA  (cytosol)
   Genes: k141_342_75 or k141_78_91

88. 3 hydroxyacyl CoA dehydrogenase  3 oxophenypentanoyl CoA (HACD17i)
   3 Hydroxyphenylpentanoyl CoA + NAD+ => 3 Oxophenylpentanoyl CoA + H+ + NADH  (cytosol)
   Genes: k141_78_91

89. Acetyl CoA C acyltransferase  3 oxophenylpentaoyl CoA (KAT17)
   3 Oxophenylpentanoyl CoA + CoA => Acetyl-CoA + 3 Phenyl propionyl CoA Phe C30 CoA  (cytosol)
   Genes: k141_78_90

90. Acyl CoA dehydrogenase  Phenylpropionyl CoA (ACOAD19f)
   FAD + 3 Phenyl propionyl CoA Phe C30 CoA + 2 H+ <=> Cinnamoyl CoA + FADH2  (cytosol)
   Genes: k141_287_80

91. Cinnamoyl CoA Hydrolase (CINNMCOAH)
   Cinnamoyl CoA + H2O => Trans-Cinnamate + CoA + H+  (cytosol)

92. Fatty acid  CoA ligase  Phenyl hexanoate transport via vectoral Co A coupling (FACOALP60t2pp)
   ATP [cytosol] + CoA [cytosol] + H+ [periplasm] + 6 Phenylhexanoic acid [periplasm] => AMP [cytosol] + H+ [cytosol] + Phenyl Hexanoyl CoA Phe C160CoA [cytosol] + Diphosphate [cytosol]
   Genes: k141_42_112

93. Fatty acid  CoA ligase  Phenyl heptanoate transport via vectoral Co A coupling (FACOALP70t2pp)
   ATP [cytosol] + CoA [cytosol] + H+ [periplasm] + 7 Phenylheptanoic acid [periplasm] => AMP [cytosol] + H+ [cytosol] + Phenyl Heptanoyl CoA Phe C70CoA [cytosol] + Diphosphate [cytosol]
   Genes: k141_42_112

94. Acyl CoA dehydrogenase  Phenylheptanoyl CoA (ACOAD15f)
   FAD + Phenyl Heptanoyl CoA Phe C70CoA + 2 H+ <=> FADH2 + Phenyl hepta 2 enoyl CoA  (cytosol)
   Genes: k141_287_80

95. 3 hydroxyacyl CoA dehydratase  3 hydroxyphenylheptanoyl CoA (ECOAH19)
   H2O + Phenyl hepta 2 enoyl CoA <=> 3 Hydroxyphenylheptanoyl CoA  (cytosol)
   Genes: k141_342_75 or k141_78_91

96. 3 hydroxyacyl CoA dehydrogenase  3 oxophenyheptanoyl CoA (HACD15i)
   3 Hydroxyphenylheptanoyl CoA + NAD+ => 3 Oxophenylheptanoyl CoA + H+ + NADH  (cytosol)
   Genes: k141_78_91

97. Acetyl CoA C acyltransferase  3 oxophenylheptanoyl CoA (KAT15)
   3 Oxophenylheptanoyl CoA + CoA => Acetyl-CoA + Phenyl Pentanoyl CoA Phe C50CoA  (cytosol)
   Genes: k141_78_90

98. Fatty acid  CoA ligase  Phenyl octanoate transport via vectoral Co A coupling (FACOALP80t2pp)
   ATP [cytosol] + CoA [cytosol] + H+ [periplasm] + 8 Phenyloctanoic acid [periplasm] => AMP [cytosol] + H+ [cytosol] + Phenyl Octanoyl CoA Phe C80CoA [cytosol] + Diphosphate [cytosol]
   Genes: k141_42_112

99. Fatty acid  CoA ligase  Phenyl nonanoate transport via vectoral Co A coupling (FACOALP90t2pp)
   ATP [cytosol] + CoA [cytosol] + H+ [periplasm] + 9 Phenylnonanoic acid [periplasm] => AMP [cytosol] + H+ [cytosol] + Phenyl nonanoyl CoA Phe C90CoA [cytosol] + Diphosphate [cytosol]
   Genes: k141_42_112

100. Acyl CoA dehydrogenase  Phenylnonanoyl CoA (ACOAD13f)
   FAD + Phenyl nonanoyl CoA Phe C90CoA + 2 H+ <=> FADH2 + Phenyl nona 2 enoyl CoA  (cytosol)
   Genes: k141_287_80

101. 3 hydroxyacyl CoA dehydratase  3 hydroxyphenylnonanoyl CoA (ECOAH17)
   H2O + Phenyl nona 2 enoyl CoA <=> 3 Hydroxyphenylnonanoyl CoA  (cytosol)
   Genes: k141_342_75 or k141_78_91

102. 3 hydroxyacyl CoA dehydrogenase  3 oxophenynonanoyl CoA (HACD13i)
   3 Hydroxyphenylnonanoyl CoA + NAD+ => 3 Oxophenylnonanoyl CoA + H+ + NADH  (cytosol)
   Genes: k141_78_91

103. Acetyl CoA C acyltransferase  3 oxophenylnonanoyl CoA (KAT13)
   3 Oxophenylnonanoyl CoA + CoA => Acetyl-CoA + Phenyl Heptanoyl CoA Phe C70CoA  (cytosol)
   Genes: k141_78_90

104. Fatty acid  CoA ligase  6 acetylthiohexanoate transport via vectoral Co A coupling (FACOALT60t2pp)
   6 acetylthiohexanoic acid [periplasm] + ATP [cytosol] + CoA [cytosol] + H+ [periplasm] => 6 Acetylthiohexanoyl CoA [cytosol] + AMP [cytosol] + H+ [cytosol] + Diphosphate [cytosol]
   Genes: k141_42_112

105. Acyl CoA dehydrogenase  6 acetylthiohexanoyl CoA (ACOAD20f)
   6 Acetylthiohexanoyl CoA + FAD + 2 H+ <=> 6 acetylthiohex 2 enoyl CoA + FADH2  (cytosol)
   Genes: k141_287_80

106. 3 hydroxyacyl CoA dehydratase  3 hydroxy 6 acetylthiohexanoyl CoA (ECOAH23)
   6 acetylthiohex 2 enoyl CoA + H2O <=> 3 Hydroxy 6 acetylthiohexanoyl CoA  (cytosol)
   Genes: k141_342_75 or k141_78_91

107. 3 hydroxyacyl CoA dehydrogenase  3 oxo 6acetylthiohexanoyl CoA (HACD19i)
   3 Hydroxy 6 acetylthiohexanoyl CoA + NAD+ => 3 Oxo 6 acetylthiohexanoyl CoA + H+ + NADH  (cytosol)
   Genes: k141_78_91

108. Acetyl CoA C acyltransferase  3 oxo 6 acetylthiohexanoyl CoA (KAT19)
   3 Oxo 6 acetylthiohexanoyl CoA + CoA => 4 Acetylthiobutanoyl CoA + Acetyl-CoA  (cytosol)
   Genes: k141_150_34 or k141_78_90

109. Acyl CoA dehydrogenase  4 acetylthiobutanoyl CoA (ACOAD21f)
   4 Acetylthiobutanoyl CoA + FAD + 2 H+ <=> 4 acetylthiobut 2 enoyl CoA + FADH2  (cytosol)
   Genes: k141_287_80

110. 3 hydroxyacyl CoA dehydratase  3 hydroxy 4 acetylthiobutanoyl CoA (ECOAH24)
   4 acetylthiobut 2 enoyl CoA + H2O <=> 3 Hydroxy 4 acetylthiobutanyl CoA  (cytosol)
   Genes: k141_342_75 or k141_78_91

111. 3 hydroxyacyl CoA dehydrogenase  3 oxo  11Z  octadecenyl CoA (HACD20i)
   3 hydroxy 11Z octadecenyl CoA + NAD+ => 3 oxo 11Z octadecenyl CoA + H+ + NADH  (cytosol)
   Genes: k141_78_91

112. Acetyl CoA C acyltransferase  cis hexadec 9 enoyl CoA (KAT20)
   3 oxo 11Z octadecenyl CoA + CoA => Acetyl-CoA + Hexadecenoyl-CoA (n-C16:1CoA)  (cytosol)
   Genes: k141_150_34 or k141_78_90

113. 3 hydroxyacyl CoA dehydrogenase  3 oxo  9Z  hexadecenyl CoA (HACD21i)
   S 3 hydroxy 9Z hexadecenyl CoA + NAD+ => 3 oxo 9Z hexadecenyl CoA + H+ + NADH  (cytosol)
   Genes: k141_78_91

114. Acetyl CoA C acyltransferase  cis tetradec 7 enoyl CoA (KAT21)
   3 oxo 9Z hexadecenyl CoA + CoA => Acetyl-CoA + Tetradecenoyl-CoA (n-C14:1CoA)  (cytosol)
   Genes: k141_150_34 or k141_78_90

115. 3 hydroxyacyl CoA dehydrogenase  3 oxo  7Z  tetradecenyl CoA (HACD22i)
   S 3 hydroxy 7Z tetradecenyl CoA + NAD+ => 3 oxo 7Z tetradecenyl CoA + H+ + NADH  (cytosol)
   Genes: k141_78_91

116. Acetyl CoA C acyltransferase  cis dodedec 5 enoyl CoA  C121d5 (KAT22)
   3 oxo 7Z tetradecenyl CoA + CoA => Acetyl-CoA + Cis dodedec 5 enoyl CoA  (cytosol)
   Genes: k141_150_34 or k141_78_90

117. 3 hydroxyacyl CoA dehydrogenase  3 oxo  5Z  dodedecenyl CoA (HACD23i)
   S 3 hydroxy 5Z dodedecenyl CoA + NAD+ => 3 oxo 5Z dodedecenyl CoA + H+ + NADH  (cytosol)
   Genes: k141_78_91

118. Acetyl CoA C acyltransferase  cis dec 3 enoyl CoA  C101d3 (KAT23)
   3 oxo 5Z dodedecenyl CoA + CoA => Acetyl-CoA + 1-decanoyl-CoA  (cytosol)
   Genes: k141_150_34 or k141_78_90

119. Decenyl coa cis trans isomerization  cis dec 3 enoyl CoA (23CTI1)
   1-decanoyl-CoA => Trans-Dec-2-enoyl-CoA + H+  (cytosol)
   Genes: k141_78_91

120. 3 hydroxyacyl CoA dehydrogenase  3 oxo  9Z  octadecenyl CoA (HACD24i)
   S 3 hydroxy 9Z octadecenyl CoA + NAD+ => 3 oxo 9Z octadecenyl CoA + H+ + NADH  (cytosol)
   Genes: k141_78_91

121. Acetyl CoA C acyltransferase  cis hexadec 7 enoyl CoA (KAT24)
   3 oxo 9Z octadecenyl CoA + CoA => Acetyl-CoA + Cis hexadec 7 enoyl CoA  (cytosol)
   Genes: k141_150_34 or k141_78_90

122. 3 hydroxyacyl CoA dehydrogenase  3 oxo  7Z  hexadecenyl CoA (HACD25i)
   S 3 hydroxy 7Z hexadecenyl CoA + NAD+ => 3 oxo 7Z hexadecenyl CoA + H+ + NADH  (cytosol)
   Genes: k141_78_91

123. Acetyl CoA C acyltransferase  cis tetradec 5 enoyl CoA (KAT25)
   3 oxo 7Z hexadecenyl CoA + CoA => Acetyl-CoA + Cis tetradec 5 enoyl CoATetradecenoyl CoA n C141d5CoA  (cytosol)
   Genes: k141_150_34 or k141_78_90

124. 3 hydroxyacyl CoA dehydrogenase  3 oxo  5Z  tetradecenyl CoA (HACD26i)
   3-hydroxy-(5Z)-dodecenoyl-CoA + NAD+ => 3 oxo 5Z tetradecenyl CoA + H+ + NADH  (cytosol)
   Genes: k141_78_91

125. Acetyl CoA C acyltransferase  cis dodedec 3 enoyl CoA  C121d3 (KAT26)
   3 oxo 5Z tetradecenyl CoA + CoA => Acetyl-CoA + Cis dodedec 3 enoyl CoAdodedecenoyl CoA n C121d3CoA  (cytosol)
   Genes: k141_150_34 or k141_78_90

126. Dodecenyl coa cis trans isomerization  cis dodec 3 enoyl CoA (23CTI2)
   Cis dodedec 3 enoyl CoAdodedecenoyl CoA n C121d3CoA => Trans-Dodec-2-enoyl-CoA  (cytosol)
   Genes: k141_78_91

127. 3 hydroxyacyl CoA dehydrogenase  3 oxo  6Z  octadecenyl CoA (HACD27i)
   S 3 hydroxy 6Z octadecenyl CoA + NAD+ => 3 oxo 6Z octadecenyl CoA + H+ + NADH  (cytosol)
   Genes: k141_78_91

128. Acetyl CoA C acyltransferase  cis hexadec 4 enoyl CoA (KAT27)
   3 oxo 6Z octadecenyl CoA + CoA => Acetyl-CoA + Cis hexadec 4 enoyl CoA  (cytosol)
   Genes: k141_150_34 or k141_78_90

129. 3 hydroxyacyl CoA dehydrogenase  3 oxo  4Z  hexadecenyl CoA (HACD28i)
   S 3 hydroxy 4Z hexadecenyl CoA + NAD+ => 3 oxo 4Z hexadecenyl CoA + H+ + NADH  (cytosol)
   Genes: k141_78_91

130. Acetyl CoA C acyltransferase  cis tetradec 2 enoyl CoA (KAT28)
   3 oxo 4Z hexadecenyl CoA + CoA => Acetyl-CoA + Cis tetradec 2 enoyl CoATetradecenoyl CoA n C141 2Z CoA  (cytosol)
   Genes: k141_150_34 or k141_78_90

131. Cis trans enoyl CoA isomerase  cis tetradec 2 enoyl CoA (CTI1)
   Cis tetradec 2 enoyl CoATetradecenoyl CoA n C141 2Z CoA <=> Trans-Tetradec-2-enoyl-CoA  (cytosol)

132. 3 hydroxyacyl CoA dehydrogenase  3 oxo  9Z 12Z  octadec dienyl CoA (HACD29i)
   S 3 hydroxy 9Z 12Z octadecedienyl CoA + NAD+ => 3 oxo 9Z 12Z octadec dienyl CoA + H+ + NADH  (cytosol)
   Genes: k141_78_91

133. Acetyl CoA C acyltransferase  cis cis hexadec 7 10 dienoyl CoA (KAT29)
   3 oxo 9Z 12Z octadec dienyl CoA + CoA => Acetyl-CoA + Cis cis hexadec 7 10 dienoyl CoA  (cytosol)
   Genes: k141_150_34 or k141_78_90

134. 3 hydroxyacyl CoA dehydrogenase  3 oxo  7Z 10Z  hexadec dienyl CoA (HACD30i)
   3-hydroxy-(7Z,10Z)-hexadecadienoyl-CoA + NAD+ => 3-oxo-(7Z,10Z)-hexadecadienoyl-CoA + H+ + NADH  (cytosol)
   Genes: k141_78_91

135. Acetyl CoA C acyltransferase  cis cis tetradec 5 8 dienoyl CoA (KAT30)
   3-oxo-(7Z,10Z)-hexadecadienoyl-CoA + CoA => Acetyl-CoA + Cis cis tetradec 5 8 dienoyl CoA  (cytosol)
   Genes: k141_150_34 or k141_78_90

136. 3 hydroxyacyl CoA dehydrogenase  3 oxo  5Z 8Z  tetradec dienyl CoA (HACD31i)
   S 3 hydroxy 5Z 8Z tetradecedienyl CoA + NAD+ => 3 oxo 5Z 8Z tetradec dienyl CoA + H+ + NADH  (cytosol)
   Genes: k141_78_91

137. Acetyl CoA C acyltransferase  cis cis dodedec 3 6 dienoyl CoA (KAT31)
   3 oxo 5Z 8Z tetradec dienyl CoA + CoA => Acetyl-CoA + Cis cis dodedec 3 6 dienoyl CoA  (cytosol)
   Genes: k141_150_34 or k141_78_90

138. Cis trans isomerization  cis trans isomerization  3Z 6Z dodec dienoyl CoA (23CTI3)
   Cis cis dodedec 3 6 dienoyl CoA => Trans cis dodedec 2 6 dienoyl CoA  (cytosol)
   Genes: k141_78_91

139. 3 hydroxyacyl CoA dehydrogenase  3 oxo  6Z  dodedecenyl CoA (HACD32i)
   S 3 hydroxy 6Z dodedecenyl CoA + NAD+ => 3 oxo 6Z dodedecenyl CoA + H+ + NADH  (cytosol)
   Genes: k141_78_91

140. Acetyl CoA C acyltransferase  4 cis decenoyl CoA (KAT32)
   3 oxo 6Z dodedecenyl CoA + CoA => Acetyl-CoA + 4 cis decenoyl CoA  (cytosol)
   Genes: k141_150_34 or k141_78_90

141. 3 hydroxyacyl CoA dehydrogenase  3 oxo  4Z  decenyl CoA (HACD33i)
   3 Hydroxy 4Z decenoyl CoA + NAD+ => 3 oxo 4Z decenoyl CoA + H+ + NADH  (cytosol)
   Genes: k141_78_91